Pseudomonas putida KT2440 (jmcamza/biotech-strains-gems): Fatty Acid Degradation
Organism: Pseudomonas putida KT2440
3 reactions and 4 genes.
The model file names no subsystems; reactions are grouped by the subsystem or pathway that their identifiers have in BiGG, VMH, KEGG or MetaCyc, so a group may be only a fragment of its pathway.

- Crotonoyl-CoA + H+ + Nicotinamide adenine dinucleotide - reduced => Butanoyl-CoA + Nicotinamide adenine dinucleotide in the cytosol. Acyl-CoA dehydrogenase (butanoyl-CoA) (EC 1.3.99.2), encoded by NP_744916.1 or NP_745369.1 or NP_745857.1.
- H+ + Trans-Hex-2-enoyl-CoA + Nicotinamide adenine dinucleotide - reduced => Hexanoyl-CoA (n-C6:0CoA) + Nicotinamide adenine dinucleotide in the cytosol. Acyl-CoA dehydrogenase (hexanoyl-CoA) (EC 1.3.1.44), encoded by NP_745369.1 or NP_745857.1.
- ATP + Coenzyme A + Tetradecanoate (n-C14:0) => AMP + Diphosphate + Tetradecanoyl-CoA (n-C14:0CoA) in the cytosol. Fatty acid  CoA ligase  tetradecanoate, encoded by NP_745596.1.

Genes: NP_744916.1, NP_745369.1, NP_745857.1, NP_745596.1